Pathway: Biosynthesis of amino acids - Segatella copri
KEGG pathway pcoi01230
Organism: Segatella copri (Prokaryotes > Bacteria > Bacteroidota > Segatella)
Genes are placed on KEGG's reference pathway by orthology. The organism may not use every step.
Only part of this genome's gene assignments is listed here.
Class: Pathway map

This map presents a modular architecture of the biosynthesis pathways of twenty amino acids, which may be viewed as consisting of the core part and its extensions. The core part is the KEGG module for conversion of three-carbon compounds from glyceraldehyde-3P to pyruvate, together with the pathways around serine and glycine. This KEGG module is the most conserved one in the KEGG MODULE database and is found in almost all the completely sequenced genomes. The extensions are the pathways containing the reaction modules RM001, RM033, RM032, and RM002 for biosynthesis of branched-chain amino acids (left) and basic amino acids (bottom), and the pathways for biosynthesis of histidine and aromatic amino acids (top right). It is interesting to note that the so-called essential amino acids that cannot be synthesized in human and other organisms generally appear in these extensions. Furthermore, the bottom extension of basic amino acids appears to be most divergent containing multiple pathways for lysine biosynthesis and multiple gene sets for arginine biosynthesis.

## Valine/isoleucine biosynthesis, pyruvate => valine / 2-oxobutanoate => isoleucine (module M00019, complete in this genome)
1. Pyruvate => (S)-2-Acetolactate. (S)-2-Acetolactate + CO2 <=> 2 Pyruvate (R00226, EC 2.2.1.6). Catalysed by acetolactate synthase I/II/III large subunit: ilvB (LK433_06980); acetolactate synthase I/III small subunit: ilvN (LK433_06985).
2. (S)-2-Acetolactate <=> 3-Hydroxy-3-methyl-2-oxobutanoic acid (R05071, EC 1.1.1.86). Catalysed by ketol-acid reductoisomerase: ilvC (LK433_06995).
3. 3-Hydroxy-3-methyl-2-oxobutanoic acid => (R)-2,3-Dihydroxy-3-methylbutanoate. (R)-2,3-Dihydroxy-3-methylbutanoate + NADP+ <=> 3-Hydroxy-3-methyl-2-oxobutanoic acid + NADPH + H+ (R04440, EC 1.1.1.86). Catalysed by ketol-acid reductoisomerase: ilvC.
- Alternative to steps 2-3: (S)-2-Acetolactate => (R)-2,3-Dihydroxy-3-methylbutanoate. (R)-2,3-Dihydroxy-3-methylbutanoate + NADP+ <=> (S)-2-Acetolactate + NADPH + H+ (R04439, EC 1.1.1.86). Catalysed by ketol-acid reductoisomerase: ilvC.
4. (R)-2,3-Dihydroxy-3-methylbutanoate => 3-Methyl-2-oxobutanoic acid. (R)-2,3-Dihydroxy-3-methylbutanoate <=> 3-Methyl-2-oxobutanoic acid + H2O (R04441, EC 4.2.1.9). Catalysed by dihydroxy-acid dehydratase: ilvD (LK433_06975).
5. 3-Methyl-2-oxobutanoic acid <=> L-Valine. Reaction R01214.
6. New starting compound: 2-Oxobutanoate => (S)-2-Aceto-2-hydroxybutanoate. Pyruvate + 2-Oxobutanoate <=> (S)-2-Aceto-2-hydroxybutanoate + CO2 (R08648, EC 2.2.1.6). Catalysed by acetolactate synthase I/II/III large subunit: ilvB; acetolactate synthase I/III small subunit: ilvN.
7. (S)-2-Aceto-2-hydroxybutanoate <=> (R)-3-Hydroxy-3-methyl-2-oxopentanoate (R05069, EC 1.1.1.86). Catalysed by ketol-acid reductoisomerase: ilvC.
8. (R)-3-Hydroxy-3-methyl-2-oxopentanoate => (R)-2,3-Dihydroxy-3-methylpentanoate. (R)-2,3-Dihydroxy-3-methylpentanoate + NADP+ <=> (R)-3-Hydroxy-3-methyl-2-oxopentanoate + NADPH + H+ (R05068, EC 1.1.1.86). Catalysed by ketol-acid reductoisomerase: ilvC.
9. (R)-2,3-Dihydroxy-3-methylpentanoate => (S)-3-Methyl-2-oxopentanoic acid. (R)-2,3-Dihydroxy-3-methylpentanoate <=> (S)-3-Methyl-2-oxopentanoic acid + H2O (R05070, EC 4.2.1.9). Catalysed by dihydroxy-acid dehydratase: ilvD.
10. (S)-3-Methyl-2-oxopentanoic acid <=> L-Isoleucine. Reaction R02199.

## Histidine biosynthesis, PRPP => histidine (module M00026, complete in this genome)
1. 5-Phospho-alpha-D-ribose 1-diphosphate => 1-(5-Phospho-D-ribosyl)-ATP. 1-(5-Phospho-D-ribosyl)-ATP + Diphosphate <=> ATP + 5-Phospho-alpha-D-ribose 1-diphosphate (R01071, EC 2.4.2.17). Catalysed by ATP phosphoribosyltransferase: hisG (LK433_09840).
2. 1-(5-Phospho-D-ribosyl)-ATP => Phosphoribosyl-AMP. 1-(5-Phospho-D-ribosyl)-ATP + H2O <=> Phosphoribosyl-AMP + Diphosphate (R04035, EC 3.6.1.31). Catalysed by phosphoribosyl-AMP cyclohydrolase / phosphoribosyl-ATP pyrophosphohydrolase: hisIE (LK433_09060).
3. Phosphoribosyl-AMP => 5-(5-Phospho-D-ribosylaminoformimino)-1-(5-phosphoribosyl)-imidazole-4-carboxamide. Phosphoribosyl-AMP + H2O <=> 5-(5-Phospho-D-ribosylaminoformimino)-1-(5-phosphoribosyl)-imidazole-4-carboxamide (R04037, EC 3.5.4.19). Catalysed by phosphoribosyl-AMP cyclohydrolase / phosphoribosyl-ATP pyrophosphohydrolase: hisIE.
4. 5-(5-Phospho-D-ribosylaminoformimino)-1-(5-phosphoribosyl)-imidazole-4-carboxamide <=> N-(5'-Phospho-D-1'-ribulosylformimino)-5-amino-1-(5''-phospho-D-ribosyl)-4-imidazolecarboxamide (R04640, EC 5.3.1.16). Catalysed by phosphoribosylformimino-5-aminoimidazole carboxamide ribotide isomerase: hisA (LK433_09070).
5. N-(5'-Phospho-D-1'-ribulosylformimino)-5-amino-1-(5''-phospho-D-ribosyl)-4-imidazolecarboxamide => D-erythro-1-(Imidazol-4-yl)glycerol 3-phosphate. N-(5'-Phospho-D-1'-ribulosylformimino)-5-amino-1-(5''-phospho-D-ribosyl)-4-imidazolecarboxamide + L-Glutamine <=> D-erythro-1-(Imidazol-4-yl)glycerol 3-phosphate + 1-(5'-Phosphoribosyl)-5-amino-4-imidazolecarboxamide + L-Glutamate (R04558, EC 4.3.2.10). Catalysed by imidazole glycerol-phosphate synthase subunit HisF: hisF (LK433_09065); imidazole glycerol-phosphate synthase subunit HisH: hisH (LK433_09075).
6. D-erythro-1-(Imidazol-4-yl)glycerol 3-phosphate => 3-(Imidazol-4-yl)-2-oxopropyl phosphate. D-erythro-1-(Imidazol-4-yl)glycerol 3-phosphate <=> 3-(Imidazol-4-yl)-2-oxopropyl phosphate + H2O (R03457, EC 4.2.1.19). Catalysed by imidazoleglycerol-phosphate dehydratase / histidinol-phosphatase: hisB (LK433_08230).
7. 3-(Imidazol-4-yl)-2-oxopropyl phosphate => L-Histidinol phosphate. L-Histidinol phosphate + 2-Oxoglutarate <=> 3-(Imidazol-4-yl)-2-oxopropyl phosphate + L-Glutamate (R03243, EC 2.6.1.9). Catalysed by histidinol-phosphate aminotransferase: hisC (LK433_09830).
8. L-Histidinol phosphate => L-Histidinol. L-Histidinol phosphate + H2O <=> L-Histidinol + Orthophosphate (R03013, EC 3.1.3.15). Catalysed by imidazoleglycerol-phosphate dehydratase / histidinol-phosphatase: hisB.
9. L-Histidinol => L-Histidinal. L-Histidinol + NAD+ <=> L-Histidinal + NADH + H+ (R03012, EC 1.1.1.23). Catalysed by histidinol dehydrogenase: hisD (LK433_09835).
10. L-Histidinal => L-Histidine. L-Histidinal + H2O + NAD+ <=> L-Histidine + NADH + H+ (R01163, EC 1.1.1.23). Catalysed by histidinol dehydrogenase: hisD.

## Lysine biosynthesis, DAP aminotransferase pathway, aspartate => lysine (module M00527, complete in this genome)
1. L-Aspartate => 4-Phospho-L-aspartate. ATP + L-Aspartate <=> ADP + 4-Phospho-L-aspartate (R00480, EC 2.7.2.4). Catalysed by bifunctional aspartokinase / homoserine dehydrogenase 1: thrA (LK433_07785).
2. 4-Phospho-L-aspartate => L-Aspartate 4-semialdehyde. Reaction R02291.
3. L-Aspartate 4-semialdehyde => (2S,4S)-4-Hydroxy-2,3,4,5-tetrahydrodipicolinate. L-Aspartate 4-semialdehyde + Pyruvate <=> (2S,4S)-4-Hydroxy-2,3,4,5-tetrahydrodipicolinate + H2O (R10147, EC 4.3.3.7). Catalysed by 4-hydroxy-tetrahydrodipicolinate synthase: dapA (LK433_10370).
4. (2S,4S)-4-Hydroxy-2,3,4,5-tetrahydrodipicolinate => 2,3,4,5-Tetrahydrodipicolinate. 2,3,4,5-Tetrahydrodipicolinate + NAD+ + H2O <=> (2S,4S)-4-Hydroxy-2,3,4,5-tetrahydrodipicolinate + NADH + H+ (R04198, EC 1.17.1.8). Catalysed by 4-hydroxy-tetrahydrodipicolinate reductase: dapB (LK433_01985). Alternatively: 2,3,4,5-Tetrahydrodipicolinate + NADP+ + H2O <=> (2S,4S)-4-Hydroxy-2,3,4,5-tetrahydrodipicolinate + NADPH + H+ (R04199, EC 1.17.1.8). Catalysed by 4-hydroxy-tetrahydrodipicolinate reductase: dapB.
5. 2,3,4,5-Tetrahydrodipicolinate => LL-2,6-Diaminoheptanedioate. Reaction R07613.
6. LL-2,6-Diaminoheptanedioate <=> meso-2,6-Diaminoheptanedioate (R02735, EC 5.1.1.7). Catalysed by diaminopimelate epimerase: dapF (LK433_04825).
7. meso-2,6-Diaminoheptanedioate => L-Lysine. meso-2,6-Diaminoheptanedioate <=> L-Lysine + CO2 (R00451, EC 4.1.1.20). Catalysed by diaminopimelate decarboxylase: lysA (LK433_09045).

## Tryptophan biosynthesis, chorismate => tryptophan (module M00023, complete in this genome)
1. Chorismate => Anthranilate. Chorismate + Ammonia <=> Anthranilate + Pyruvate + H2O (R00985, EC 4.1.3.27). Catalysed by anthranilate synthase component I: LK433_12145. Alternatively: Chorismate + L-Glutamine <=> Anthranilate + Pyruvate + L-Glutamate (R00986, EC 4.1.3.27). Catalysed by anthranilate synthase component I: LK433_12145.
2. Anthranilate => N-(5-Phospho-D-ribosyl)anthranilate. N-(5-Phospho-D-ribosyl)anthranilate + Diphosphate <=> Anthranilate + 5-Phospho-alpha-D-ribose 1-diphosphate (R01073, EC 2.4.2.18). Catalysed by anthranilate phosphoribosyltransferase: trpD (LK433_12170).
3. N-(5-Phospho-D-ribosyl)anthranilate => 1-(2-Carboxyphenylamino)-1-deoxy-D-ribulose 5-phosphate. Reaction R03509.
4. 1-(2-Carboxyphenylamino)-1-deoxy-D-ribulose 5-phosphate => Indoleglycerol phosphate. 1-(2-Carboxyphenylamino)-1-deoxy-D-ribulose 5-phosphate <=> Indoleglycerol phosphate + CO2 + H2O (R03508, EC 4.1.1.48). Catalysed by indole-3-glycerol phosphate synthase: trpC (LK433_12165).
5. Indoleglycerol phosphate => L-Tryptophan. L-Serine + Indoleglycerol phosphate <=> L-Tryptophan + D-Glyceraldehyde 3-phosphate + H2O (R02722, EC 4.2.1.20). Catalysed by tryptophan synthase alpha chain: trpA (LK433_12155); tryptophan synthase beta chain: trpB (LK433_12150).

## Citrate cycle, first carbon oxidation, oxaloacetate => 2-oxoglutarate (module M00010, complete in this genome)
1. Oxaloacetate + Acetyl-CoA => Citrate. Citrate + CoA <=> Acetyl-CoA + H2O + Oxaloacetate (R00351, EC 2.3.3.1). Catalysed by citrate synthase: LK433_06205, LK433_07040.
2. Citrate => Isocitrate. Citrate <=> cis-Aconitate + H2O (R01325, EC 4.2.1.3). Catalysed by aconitate hydratase: LK433_07035. Then: Isocitrate <=> cis-Aconitate + H2O (R01900, EC 4.2.1.3). Catalysed by aconitate hydratase: LK433_07035. Alternatively: Citrate <=> Isocitrate (R01324, EC 4.2.1.3). Catalysed by aconitate hydratase: LK433_07035.
3. Isocitrate => 2-Oxoglutarate. Isocitrate + NADP+ <=> Oxalosuccinate + NADPH + H+ (R01899, EC 1.1.1.42). Catalysed by isocitrate dehydrogenase: LK433_03650. Then: Oxalosuccinate <=> 2-Oxoglutarate + CO2 (R00268, EC 1.1.1.42). Catalysed by isocitrate dehydrogenase: LK433_03650. Alternatively: Isocitrate + NADP+ <=> 2-Oxoglutarate + CO2 + NADPH + H+ (R00267, EC 1.1.1.42). Catalysed by isocitrate dehydrogenase: LK433_03650.

## Isoleucine biosynthesis, pyruvate => 2-oxobutanoate (module M00535, complete in this genome)
1. Pyruvate => (R)-2-Methylmalate. Reaction R07399.
2. (R)-2-Methylmalate => 2-Methylmaleate. (R)-2-Methylmalate <=> 2-Methylmaleate + H2O (R03896, EC 4.2.1.35). Catalysed by 3-isopropylmalate/(R)-2-methylmalate dehydratase large subunit: leuC (LK433_10725); 3-isopropylmalate/(R)-2-methylmalate dehydratase small subunit: leuD (LK433_10720).
3. 2-Methylmaleate => D-erythro-3-Methylmalate. 2-Methylmaleate + H2O <=> D-erythro-3-Methylmalate (R03898, EC 4.2.1.35). Catalysed by 3-isopropylmalate/(R)-2-methylmalate dehydratase large subunit: leuC; 3-isopropylmalate/(R)-2-methylmalate dehydratase small subunit: leuD.
4. D-erythro-3-Methylmalate => 2-Oxobutanoate. 2-Oxobutanoate + CO2 + NADH + H+ <=> D-erythro-3-Methylmalate + NAD+ (R00994, EC 1.1.1.85). Catalysed by 3-isopropylmalate dehydrogenase: leuB (LK433_10710).

## Methionine biosynthesis, aspartate => homoserine => methionine (module M00017, partly present)
1. L-Aspartate => 4-Phospho-L-aspartate. Reaction R00480 (thrA), as in step 1 of module M00527.
2. 4-Phospho-L-aspartate => L-Aspartate 4-semialdehyde. Reaction R02291.
3. L-Aspartate 4-semialdehyde => L-Homoserine. L-Homoserine + NAD+ <=> L-Aspartate 4-semialdehyde + NADH + H+ (R01773, EC 1.1.1.3). Catalysed by bifunctional aspartokinase / homoserine dehydrogenase 1: thrA. Alternatively: L-Homoserine + NADP+ <=> L-Aspartate 4-semialdehyde + NADPH + H+ (R01775, EC 1.1.1.3). Catalysed by bifunctional aspartokinase / homoserine dehydrogenase 1: thrA.
4. L-Homoserine => O-Succinyl-L-homoserine. Succinyl-CoA + L-Homoserine <=> CoA + O-Succinyl-L-homoserine (R01777, EC 2.3.1.46). Catalysed by homoserine O-succinyltransferase/O-acetyltransferase: metA (LK433_10200).
5. O-Succinyl-L-homoserine => L-Cystathionine. Reaction R03260.
6. From the product of step 3: L-Homoserine => O-Phospho-L-homoserine. Reaction R01771.
7. O-Phospho-L-homoserine => L-Cystathionine. Reaction R13363.
8. L-Cystathionine => L-Homocysteine. Reaction R01286.
9. L-Homocysteine => L-Methionine. 5-Methyltetrahydrofolate + L-Homocysteine <=> Tetrahydrofolate + L-Methionine (R00946, EC 2.1.1.13). Catalysed by 5-methyltetrahydrofolate--homocysteine methyltransferase: metH (LK433_08925).

## Ornithine biosynthesis, glutamate => ornithine (module M00028, partly present)
1. L-Glutamate => N-Acetyl-L-glutamate. Reaction R00259.
2. N-Acetyl-L-glutamate => N-Acetyl-L-glutamate 5-phosphate. ATP + N-Acetyl-L-glutamate <=> ADP + N-Acetyl-L-glutamate 5-phosphate (R02649, EC 2.7.2.8). Catalysed by acetylglutamate kinase: argB (LK433_01630).
3. N-Acetyl-L-glutamate 5-phosphate => N-Acetyl-L-glutamate 5-semialdehyde. N-Acetyl-L-glutamate 5-semialdehyde + Orthophosphate + NADP+ <=> N-Acetyl-L-glutamate 5-phosphate + NADPH + H+ (R03443, EC 1.2.1.38). Catalysed by N-acetyl-gamma-glutamyl-phosphate reductase: argC (LK433_00760).
4. N-Acetyl-L-glutamate 5-semialdehyde => N-Acetylornithine. Reaction R02283.
5. N-Acetylornithine => L-Ornithine. N-Acetylornithine + H2O <=> Acetate + L-Ornithine (R00669, EC 3.5.1.16). Catalysed by acetylornithine deacetylase: LK433_01115.

## Further reactions
- N-Acetyl-L-citrulline => L-Citrulline. N-Acetyl-L-citrulline + H2O <=> Acetate + L-Citrulline (R09107, EC 3.5.1.16). Catalysed by acetylornithine deacetylase: LK433_01115.
- N-(L-Arginino)succinate => L-Arginine + Fumarate. N-(L-Arginino)succinate <=> Fumarate + L-Arginine (R01086, EC 4.3.2.1). Catalysed by argininosuccinate lyase: argH (LK433_02995).
- 2-Dehydro-3-deoxy-D-arabino-heptonate 7-phosphate => 3-Dehydroquinate. 2-Dehydro-3-deoxy-D-arabino-heptonate 7-phosphate <=> 3-Dehydroquinate + Orthophosphate (R03083, EC 4.2.3.4). Catalysed by 3-dehydroquinate synthase: aroB (LK433_06660).
- 3-Dehydroquinate => 3-Dehydroshikimate. 3-Dehydroquinate <=> 3-Dehydroshikimate + H2O (R03084, EC 4.2.1.10). Catalysed by 3-dehydroquinate dehydratase II: aroQ (LK433_02860).
- Shikimate => Shikimate 3-phosphate. ATP + Shikimate <=> ADP + Shikimate 3-phosphate (R02412, EC 2.7.1.71). Catalysed by shikimate kinase: LK433_01620.
- 5-O-(1-Carboxyvinyl)-3-phosphoshikimate => Chorismate. 5-O-(1-Carboxyvinyl)-3-phosphoshikimate <=> Chorismate + Orthophosphate (R01714, EC 4.2.3.5). Catalysed by chorismate synthase: aroC (LK433_09890).
- D-Glyceraldehyde 3-phosphate <=> 3-Phospho-D-glyceroyl phosphate. D-Glyceraldehyde 3-phosphate + Orthophosphate + NAD+ <=> 3-Phospho-D-glyceroyl phosphate + NADH + H+ (R01061, EC 1.2.1.12). Catalysed by glyceraldehyde 3-phosphate dehydrogenase (phosphorylating): gap (LK433_12285).
- 3-Phospho-D-glycerate <=> 2-Phospho-D-glycerate. 2-Phospho-D-glycerate <=> 3-Phospho-D-glycerate (R01518, EC 5.4.2.12). Catalysed by 2,3-bisphosphoglycerate-independent phosphoglycerate mutase: gpmI (LK433_01295); 2,3-bisphosphoglycerate-independent phosphoglycerate mutase: LK433_07780.
- Phosphoenolpyruvate => Pyruvate. ATP + Pyruvate <=> ADP + Phosphoenolpyruvate (R00200, EC 2.7.1.40). Catalysed by pyruvate kinase: pyk (LK433_07170).
- L-Threonine => 2-Oxobutanoate. L-Threonine <=> 2-Oxobutanoate + Ammonia (R00996, EC 4.3.1.19). Catalysed by threonine dehydratase: ilvA (LK433_03170).
- L-Methionine => S-Adenosyl-L-methionine. Orthophosphate + Diphosphate + S-Adenosyl-L-methionine <=> ATP + L-Methionine + H2O (R00177, EC 2.5.1.6). Catalysed by S-adenosylmethionine synthetase: metK (LK433_02870).
- S-Adenosyl-L-homocysteine => S-Ribosyl-L-homocysteine. S-Adenosyl-L-homocysteine + H2O <=> S-Ribosyl-L-homocysteine + Adenine (R00194, EC 3.2.2.9). Catalysed by adenosylhomocysteine nucleosidase: LK433_13160.
- D-Xylulose 5-phosphate <=> D-Ribulose 5-phosphate. D-Ribulose 5-phosphate <=> D-Xylulose 5-phosphate (R01529, EC 5.1.3.1). Catalysed by ribulose-phosphate 3-epimerase: rpe (LK433_12175).
- D-Ribulose 5-phosphate <=> D-Ribose 5-phosphate. D-Ribose 5-phosphate <=> D-Ribulose 5-phosphate (R01056, EC 5.3.1.6). Catalysed by ribose 5-phosphate isomerase B: rpiB (LK433_10550).
- O-Phospho-L-homoserine => L-Threonine. O-Phospho-L-homoserine + H2O <=> L-Threonine + Orthophosphate (R01466, EC 4.2.3.1). Catalysed by threonine synthase: thrC (LK433_07775).
- D-Fructose 6-phosphate <=> D-Fructose 1,6-bisphosphate. ATP + D-Fructose 6-phosphate <=> ADP + D-Fructose 1,6-bisphosphate (R00756, EC 2.7.1.11). Catalysed by 6-phosphofructokinase 1: pfkA (LK433_10895).
- L-Glutamate => L-Glutamyl 5-phosphate. ATP + L-Glutamate <=> ADP + L-Glutamyl 5-phosphate (R00239, EC 2.7.2.11). Catalysed by glutamate 5-kinase: proB (LK433_00805).
- 3-Phosphonooxypyruvate <=> O-Phospho-L-serine. O-Phospho-L-serine + 2-Oxoglutarate <=> 3-Phosphonooxypyruvate + L-Glutamate (R04173, EC 2.6.1.52). Catalysed by phosphoserine aminotransferase: serC (LK433_08855).
- Phenylpyruvate => L-Phenylalanine. L-Phenylalanine + 2-Oxoglutarate <=> Phenylpyruvate + L-Glutamate (R00694, EC 2.6.1.1, 2.6.1.9). Catalysed by aspartate aminotransferase: LK433_11355; histidinol-phosphate aminotransferase: hisC.
- 3-(4-Hydroxyphenyl)pyruvate => L-Tyrosine. L-Tyrosine + 2-Oxoglutarate <=> 3-(4-Hydroxyphenyl)pyruvate + L-Glutamate (R00734, EC 2.6.1.1, 2.6.1.9). Catalysed by aspartate aminotransferase: LK433_11355; histidinol-phosphate aminotransferase: hisC.
- O-Acetyl-L-serine + Hydrogen sulfide => L-Cysteine. O-Acetyl-L-serine + Hydrogen sulfide <=> L-Cysteine + Acetate (R00897, EC 2.5.1.47). Catalysed by cysteine synthase: cysK (LK433_04360).
- Pyruvate => Oxaloacetate. ATP + Pyruvate + HCO3- <=> ADP + Orthophosphate + Oxaloacetate (R00344, EC 6.4.1.1). Catalysed by pyruvate carboxylase subunit B: LK433_06575.
- alpha-Isopropylmalate => (2R,3S)-3-Isopropylmalate. (2R,3S)-3-Isopropylmalate <=> alpha-Isopropylmalate (R10170, EC 4.2.1.33). Catalysed by 3-isopropylmalate/(R)-2-methylmalate dehydratase large subunit: leuC; 3-isopropylmalate/(R)-2-methylmalate dehydratase small subunit: leuD.
- (2R,3S)-3-Isopropylmalate => 4-Methyl-2-oxopentanoate. (2R,3S)-3-Isopropylmalate + NAD+ <=> 4-Methyl-2-oxopentanoate + CO2 + NADH + H+ (R10052, EC 1.1.1.85). Catalysed by 3-isopropylmalate dehydrogenase: leuB.
- L-Aspartate <=> Oxaloacetate. L-Aspartate + 2-Oxoglutarate <=> Oxaloacetate + L-Glutamate (R00355, EC 2.6.1.1). Catalysed by aspartate aminotransferase: LK433_11355.
- L-Aspartate => L-Asparagine. ATP + L-Aspartate + Ammonia <=> AMP + Diphosphate + L-Asparagine (R00483, EC 6.3.1.1). Catalysed by aspartate--ammonia ligase: asnA (LK433_06455).
- L-Aspartate => L-Asparagine. ATP + L-Aspartate + L-Glutamine + H2O <=> AMP + Diphosphate + L-Asparagine + L-Glutamate (R00578, EC 6.3.5.4). Catalysed by asparagine synthase (glutamine-hydrolysing): asnB (LK433_05005).
- L-Glutamine => L-Glutamate. 2 L-Glutamate + NADP+ <=> L-Glutamine + 2-Oxoglutarate + NADPH + H+ (R00114, EC 1.4.1.13). Catalysed by glutamate synthase (NADPH) large chain: gltB (LK433_05010).
- L-Serine => Pyruvate. L-Serine <=> Pyruvate + Ammonia (R00220, EC 4.3.1.17, 4.3.1.19). Catalysed by L-serine dehydratase: LK433_09930; threonine dehydratase: ilvA.
- O-Phospho-L-serine => L-Cysteine. O-Phospho-L-serine + Hydrogen sulfide <=> L-Cysteine + Orthophosphate (R07274, EC 2.5.1.47). Catalysed by cysteine synthase: cysK.
- L-Histidinol => L-Histidine. L-Histidinol + 2 NAD+ + H2O <=> L-Histidine + 2 NADH + 2 H+ (R01158, EC 1.1.1.23). Catalysed by histidinol dehydrogenase: hisD.

## Modules complete in this genome
- Lysine biosynthesis, DAP dehydrogenase pathway, aspartate => lysine (M00526)
- Lysine biosynthesis, DAP aminotransferase pathway, aspartate => lysine (M00527)
- Valine/isoleucine biosynthesis, pyruvate => valine / 2-oxobutanoate => isoleucine (M00019)
- Cysteine biosynthesis, serine => cysteine (M00021)
- Tryptophan biosynthesis, chorismate => tryptophan (M00023)
- Histidine biosynthesis, PRPP => histidine (M00026)
- Citrate cycle, first carbon oxidation, oxaloacetate => 2-oxoglutarate (M00010)
- Proline biosynthesis, glutamate => proline (M00015)
- Isoleucine biosynthesis, pyruvate => 2-oxobutanoate (M00535)
- Isoleucine biosynthesis, threonine => 2-oxobutanoate => isoleucine (M00570)
- Leucine biosynthesis, 2-oxoisovalerate => 2-oxoisocaproate (M00432)
